Organism: Tatumella ptyseos ATCC 33301
Category: Metabolic
Propagated by homology from PW002042

Description
Diacetylchitobiose (also known as N,N'-diacetylchitobiose and chitobiose) is a sole source of carbon for E.coli. PTS system mannitol-specific EIICBA component facilitates the imports of diacetylchitobiose as well as the phosphorylation to diacetylchitobiose 6'-phosphate. Later on, diacetylchitobiose 6'-phosphate is hydrolyzed to N-monoacetylchitobiose 6'-phosphate, which also produce acetic acid. N-monoacetylchitobiose 6'-phosphate undergoes further hydrolyzation to form N-Acetyl-D-Glucosamine 6-Phosphate and glucosamine by monoacetylchitobiose-6-phosphate hydrolase.

Pathway: Chitobiose Degradation (PW685991)